Pathway: Metabolic pathways - Diachasma alloeum (part 1 of 9)
KEGG pathway dam01100
Organism: Diachasma alloeum (Eukaryotes > Animals > Insects > Hymenoptera)
Genes are placed on KEGG's reference pathway by orthology. The organism may not use every step.
Class: Pathway map

[Fatty acid biosynthesis, elongation (module M00083, complete in this genome)]
(1) Acetyl-[acyl-carrier protein] + Malonyl-[acyl-carrier protein] <=> Acetoacetyl-[acp]. Acetyl-[acyl-carrier protein] + Malonyl-[acyl-carrier protein] <=> Acetoacetyl-[acp] + CO2 + Acyl-carrier protein (R04355, EC 2.3.1.179, 2.3.1.85). Catalysed by fatty acid synthase, animal type: 107038444, 107038445, 107038474, 107038498, 107038503, FASN1 (107047821); 3-oxoacyl-[acyl-carrier-protein] synthase II: 107044605.
(2) Acetoacetyl-[acp] <=> (3R)-3-Hydroxybutanoyl-[acyl-carrier protein]. (3R)-3-Hydroxybutanoyl-[acyl-carrier protein] + NADP+ <=> Acetoacetyl-[acp] + NADPH + H+ (R04533, EC 2.3.1.85). Catalysed by fatty acid synthase, animal type: 107038444, 107038445, 107038474, 107038498, 107038503, FASN1.
(3) (3R)-3-Hydroxybutanoyl-[acyl-carrier protein] <=> But-2-enoyl-[acyl-carrier protein]. (3R)-3-Hydroxybutanoyl-[acyl-carrier protein] <=> But-2-enoyl-[acyl-carrier protein] + H2O (R04428, EC 2.3.1.85). Catalysed by fatty acid synthase, animal type: 107038444, 107038445, 107038474, 107038498, 107038503, FASN1.
(4) But-2-enoyl-[acyl-carrier protein] <=> Butyryl-[acp]. Butyryl-[acp] + NADP+ <=> But-2-enoyl-[acyl-carrier protein] + NADPH + H+ (R04430, EC 2.3.1.85, 1.3.1.-). Catalysed by fatty acid synthase, animal type: 107038444, 107038445, 107038474, 107038498, 107038503, FASN1; mitochondrial enoyl-[acyl-carrier protein] reductase / trans-2-enoyl-CoA reductase: 107039665.
(5) Butyryl-[acp] + Malonyl-[acyl-carrier protein] <=> 3-Oxohexanoyl-[acp]. Butyryl-[acp] + Malonyl-[acyl-carrier protein] <=> 3-Oxohexanoyl-[acp] + CO2 + Acyl-carrier protein (R04952, EC 2.3.1.179, 2.3.1.85). Catalysed by fatty acid synthase, animal type: 107038444, 107038445, 107038474, 107038498, 107038503, FASN1; 3-oxoacyl-[acyl-carrier-protein] synthase II: 107044605.
(6) 3-Oxohexanoyl-[acp] <=> (3R)-3-Hydroxyhexanoyl-[acyl-carrier protein]. (3R)-3-Hydroxyhexanoyl-[acyl-carrier protein] + NADP+ <=> 3-Oxohexanoyl-[acp] + NADPH + H+ (R04953, EC 2.3.1.85). Catalysed by fatty acid synthase, animal type: 107038444, 107038445, 107038474, 107038498, 107038503, FASN1.
(7) (3R)-3-Hydroxyhexanoyl-[acyl-carrier protein] <=> trans-Hex-2-enoyl-[acp]. (3R)-3-Hydroxyhexanoyl-[acyl-carrier protein] <=> trans-Hex-2-enoyl-[acp] + H2O (R04954, EC 2.3.1.85). Catalysed by fatty acid synthase, animal type: 107038444, 107038445, 107038474, 107038498, 107038503, FASN1.
(8) trans-Hex-2-enoyl-[acp] <=> Hexanoyl-[acp]. Hexanoyl-[acp] + NADP+ <=> trans-Hex-2-enoyl-[acp] + NADPH + H+ (R04956, EC 2.3.1.85, 1.3.1.-). Catalysed by fatty acid synthase, animal type: 107038444, 107038445, 107038474, 107038498, 107038503, FASN1; mitochondrial enoyl-[acyl-carrier protein] reductase / trans-2-enoyl-CoA reductase: 107039665.
(9) Hexanoyl-[acp] + Malonyl-[acyl-carrier protein] <=> 3-Oxooctanoyl-[acp]. Hexanoyl-[acp] + Malonyl-[acyl-carrier protein] <=> 3-Oxooctanoyl-[acp] + CO2 + Acyl-carrier protein (R04957, EC 2.3.1.179, 2.3.1.85). Catalysed by fatty acid synthase, animal type: 107038444, 107038445, 107038474, 107038498, 107038503, FASN1; 3-oxoacyl-[acyl-carrier-protein] synthase II: 107044605.
(10) 3-Oxooctanoyl-[acp] <=> (3R)-3-Hydroxyoctanoyl-[acyl-carrier protein]. (3R)-3-Hydroxyoctanoyl-[acyl-carrier protein] + NADP+ <=> 3-Oxooctanoyl-[acp] + NADPH + H+ (R04536, EC 2.3.1.85). Catalysed by fatty acid synthase, animal type: 107038444, 107038445, 107038474, 107038498, 107038503, FASN1.
(11) (3R)-3-Hydroxyoctanoyl-[acyl-carrier protein] <=> trans-Oct-2-enoyl-[acp]. (3R)-3-Hydroxyoctanoyl-[acyl-carrier protein] <=> trans-Oct-2-enoyl-[acp] + H2O (R04537, EC 2.3.1.85). Catalysed by fatty acid synthase, animal type: 107038444, 107038445, 107038474, 107038498, 107038503, FASN1.
(12) trans-Oct-2-enoyl-[acp] <=> Octanoyl-[acp]. Octanoyl-[acp] + NADP+ <=> trans-Oct-2-enoyl-[acp] + NADPH + H+ (R04959, EC 2.3.1.85, 1.3.1.-). Catalysed by fatty acid synthase, animal type: 107038444, 107038445, 107038474, 107038498, 107038503, FASN1; mitochondrial enoyl-[acyl-carrier protein] reductase / trans-2-enoyl-CoA reductase: 107039665.
(13) Octanoyl-[acp] + Malonyl-[acyl-carrier protein] <=> 3-Oxodecanoyl-[acp]. Octanoyl-[acp] + Malonyl-[acyl-carrier protein] <=> 3-Oxodecanoyl-[acp] + CO2 + Acyl-carrier protein (R04960, EC 2.3.1.179, 2.3.1.85). Catalysed by fatty acid synthase, animal type: 107038444, 107038445, 107038474, 107038498, 107038503, FASN1; 3-oxoacyl-[acyl-carrier-protein] synthase II: 107044605.
(14) 3-Oxodecanoyl-[acp] <=> (3R)-3-Hydroxydecanoyl-[acyl-carrier protein]. (3R)-3-Hydroxydecanoyl-[acyl-carrier protein] + NADP+ <=> 3-Oxodecanoyl-[acp] + NADPH (R04534, EC 2.3.1.85). Catalysed by fatty acid synthase, animal type: 107038444, 107038445, 107038474, 107038498, 107038503, FASN1.
(15) (3R)-3-Hydroxydecanoyl-[acyl-carrier protein] <=> trans-Dec-2-enoyl-[acp]. (3R)-3-Hydroxydecanoyl-[acyl-carrier protein] <=> trans-Dec-2-enoyl-[acp] + H2O (R04535, EC 2.3.1.85). Catalysed by fatty acid synthase, animal type: 107038444, 107038445, 107038474, 107038498, 107038503, FASN1.
(16) trans-Dec-2-enoyl-[acp] <=> Decanoyl-[acp]. Decanoyl-[acp] + NADP+ <=> trans-Dec-2-enoyl-[acp] + NADPH + H+ (R04962, EC 2.3.1.85, 1.3.1.-). Catalysed by fatty acid synthase, animal type: 107038444, 107038445, 107038474, 107038498, 107038503, FASN1; mitochondrial enoyl-[acyl-carrier protein] reductase / trans-2-enoyl-CoA reductase: 107039665.
(17) Decanoyl-[acp] + Malonyl-[acyl-carrier protein] <=> 3-Oxododecanoyl-[acp]. Decanoyl-[acp] + Malonyl-[acyl-carrier protein] <=> 3-Oxododecanoyl-[acp] + CO2 + Acyl-carrier protein (R04963, EC 2.3.1.179, 2.3.1.85). Catalysed by fatty acid synthase, animal type: 107038444, 107038445, 107038474, 107038498, 107038503, FASN1; 3-oxoacyl-[acyl-carrier-protein] synthase II: 107044605.
(18) 3-Oxododecanoyl-[acp] <=> (3R)-3-Hydroxydodecanoyl-[acyl-carrier protein]. (3R)-3-Hydroxydodecanoyl-[acyl-carrier protein] + NADP+ <=> 3-Oxododecanoyl-[acp] + NADPH + H+ (R04964, EC 2.3.1.85). Catalysed by fatty acid synthase, animal type: 107038444, 107038445, 107038474, 107038498, 107038503, FASN1.
(19) (3R)-3-Hydroxydodecanoyl-[acyl-carrier protein] <=> trans-Dodec-2-enoyl-[acp]. (3R)-3-Hydroxydodecanoyl-[acyl-carrier protein] <=> trans-Dodec-2-enoyl-[acp] + H2O (R04965, EC 2.3.1.85). Catalysed by fatty acid synthase, animal type: 107038444, 107038445, 107038474, 107038498, 107038503, FASN1.
(20) trans-Dodec-2-enoyl-[acp] <=> Dodecanoyl-[acyl-carrier protein]. Dodecanoyl-[acyl-carrier protein] + NADP+ <=> trans-Dodec-2-enoyl-[acp] + NADPH + H+ (R04725, EC 2.3.1.85, 1.3.1.-). Catalysed by fatty acid synthase, animal type: 107038444, 107038445, 107038474, 107038498, 107038503, FASN1; mitochondrial enoyl-[acyl-carrier protein] reductase / trans-2-enoyl-CoA reductase: 107039665.
(21) Dodecanoyl-[acyl-carrier protein] + Malonyl-[acyl-carrier protein] <=> 3-Oxotetradecanoyl-[acp]. Dodecanoyl-[acyl-carrier protein] + Malonyl-[acyl-carrier protein] <=> 3-Oxotetradecanoyl-[acp] + CO2 + Acyl-carrier protein (R04726, EC 2.3.1.179, 2.3.1.85). Catalysed by fatty acid synthase, animal type: 107038444, 107038445, 107038474, 107038498, 107038503, FASN1; 3-oxoacyl-[acyl-carrier-protein] synthase II: 107044605.
(22) 3-Oxotetradecanoyl-[acp] <=> (3R)-3-Hydroxytetradecanoyl-[acyl-carrier protein]. (3R)-3-Hydroxytetradecanoyl-[acyl-carrier protein] + NADP+ <=> 3-Oxotetradecanoyl-[acp] + NADPH + H+ (R04566, EC 2.3.1.85). Catalysed by fatty acid synthase, animal type: 107038444, 107038445, 107038474, 107038498, 107038503, FASN1.
(23) (3R)-3-Hydroxytetradecanoyl-[acyl-carrier protein] <=> trans-Tetradec-2-enoyl-[acp]. (3R)-3-Hydroxytetradecanoyl-[acyl-carrier protein] <=> trans-Tetradec-2-enoyl-[acp] + H2O (R04568, EC 2.3.1.85). Catalysed by fatty acid synthase, animal type: 107038444, 107038445, 107038474, 107038498, 107038503, FASN1.
(24) trans-Tetradec-2-enoyl-[acp] <=> Tetradecanoyl-[acp]. Tetradecanoyl-[acp] + NADP+ <=> trans-Tetradec-2-enoyl-[acp] + NADPH + H+ (R04967, EC 2.3.1.85, 1.3.1.-). Catalysed by fatty acid synthase, animal type: 107038444, 107038445, 107038474, 107038498, 107038503, FASN1; mitochondrial enoyl-[acyl-carrier protein] reductase / trans-2-enoyl-CoA reductase: 107039665.
(25) Tetradecanoyl-[acp] + Malonyl-[acyl-carrier protein] <=> 3-Oxohexadecanoyl-[acp]. Tetradecanoyl-[acp] + Malonyl-[acyl-carrier protein] <=> 3-Oxohexadecanoyl-[acp] + CO2 + Acyl-carrier protein (R04968, EC 2.3.1.179, 2.3.1.85). Catalysed by fatty acid synthase, animal type: 107038444, 107038445, 107038474, 107038498, 107038503, FASN1; 3-oxoacyl-[acyl-carrier-protein] synthase II: 107044605.
(26) 3-Oxohexadecanoyl-[acp] <=> (3R)-3-Hydroxypalmitoyl-[acyl-carrier protein]. (3R)-3-Hydroxypalmitoyl-[acyl-carrier protein] + NADP+ <=> 3-Oxohexadecanoyl-[acp] + NADPH + H+ (R04543, EC 2.3.1.85). Catalysed by fatty acid synthase, animal type: 107038444, 107038445, 107038474, 107038498, 107038503, FASN1.
(27) (3R)-3-Hydroxypalmitoyl-[acyl-carrier protein] <=> trans-Hexadec-2-enoyl-[acp]. (3R)-3-Hydroxypalmitoyl-[acyl-carrier protein] <=> trans-Hexadec-2-enoyl-[acp] + H2O (R04544, EC 2.3.1.85). Catalysed by fatty acid synthase, animal type: 107038444, 107038445, 107038474, 107038498, 107038503, FASN1.
(28) trans-Hexadec-2-enoyl-[acp] <=> Hexadecanoyl-[acp]. Hexadecanoyl-[acp] + NADP+ <=> trans-Hexadec-2-enoyl-[acp] + NADPH + H+ (R04970, EC 2.3.1.85, 1.3.1.-). Catalysed by fatty acid synthase, animal type: 107038444, 107038445, 107038474, 107038498, 107038503, FASN1; mitochondrial enoyl-[acyl-carrier protein] reductase / trans-2-enoyl-CoA reductase: 107039665.

[beta-Oxidation (module M00087, complete in this genome)]
(1) Palmitoyl-CoA <=> trans-Hexadec-2-enoyl-CoA. Palmitoyl-CoA + FAD <=> trans-Hexadec-2-enoyl-CoA + FADH2 (R01279, EC 1.3.3.6, 1.3.8.7, 1.3.8.9). Catalysed by acyl-CoA oxidase: 107040129, 107040920, 107040924, 107042574; acyl-CoA dehydrogenase: 107044339, Mcad (107044355); very long chain acyl-CoA dehydrogenase: Acadvl (107047818).
(2) trans-Hexadec-2-enoyl-CoA <=> (S)-3-Hydroxyhexadecanoyl-CoA. (S)-3-Hydroxyhexadecanoyl-CoA <=> trans-Hexadec-2-enoyl-CoA + H2O (R04738, EC 4.2.1.17). Catalysed by enoyl-CoA hydratase / long-chain 3-hydroxyacyl-CoA dehydrogenase: Mtpalpha (107036133).
(3) (S)-3-Hydroxyhexadecanoyl-CoA <=> 3-Oxopalmitoyl-CoA. (S)-3-Hydroxyhexadecanoyl-CoA + NAD+ <=> 3-Oxopalmitoyl-CoA + NADH + H+ (R04737, EC 1.1.1.211). Catalysed by enoyl-CoA hydratase / long-chain 3-hydroxyacyl-CoA dehydrogenase: Mtpalpha.
(4) 3-Oxopalmitoyl-CoA <=> Tetradecanoyl-CoA + Acetyl-CoA. Tetradecanoyl-CoA + Acetyl-CoA <=> CoA + 3-Oxopalmitoyl-CoA (R03991, EC 2.3.1.16). Catalysed by acetyl-CoA acyltransferase 2: yip2 (107048863); acetyl-CoA acyltransferase: Mtpbeta (107039079).
(5) Tetradecanoyl-CoA <=> trans-Tetradec-2-enoyl-CoA. Tetradecanoyl-CoA + FAD <=> trans-Tetradec-2-enoyl-CoA + FADH2 (R03990, EC 1.3.3.6, 1.3.8.7, 1.3.8.9). Catalysed by acyl-CoA oxidase: 107040129, 107040920, 107040924, 107042574; acyl-CoA dehydrogenase: 107044339, Mcad; very long chain acyl-CoA dehydrogenase: Acadvl.
(6) trans-Tetradec-2-enoyl-CoA <=> (S)-3-Hydroxytetradecanoyl-CoA. (S)-3-Hydroxytetradecanoyl-CoA <=> trans-Tetradec-2-enoyl-CoA + H2O (R04740, EC 4.2.1.17). Catalysed by enoyl-CoA hydratase / long-chain 3-hydroxyacyl-CoA dehydrogenase: Mtpalpha.
(7) (S)-3-Hydroxytetradecanoyl-CoA <=> 3-Oxotetradecanoyl-CoA. (S)-3-Hydroxytetradecanoyl-CoA + NAD+ <=> 3-Oxotetradecanoyl-CoA + NADH (R04739, EC 1.1.1.211). Catalysed by enoyl-CoA hydratase / long-chain 3-hydroxyacyl-CoA dehydrogenase: Mtpalpha.
(8) 3-Oxotetradecanoyl-CoA <=> Lauroyl-CoA + Acetyl-CoA. Lauroyl-CoA + Acetyl-CoA <=> CoA + 3-Oxotetradecanoyl-CoA (R03858, EC 2.3.1.16). Catalysed by acetyl-CoA acyltransferase 2: yip2; acetyl-CoA acyltransferase: Mtpbeta.
(9) Lauroyl-CoA <=> 2-trans-Dodecenoyl-CoA. Lauroyl-CoA + FAD <=> 2-trans-Dodecenoyl-CoA + FADH2 (R03857, EC 1.3.3.6, 1.3.8.7). Catalysed by acyl-CoA oxidase: 107040129, 107040920, 107040924, 107042574; acyl-CoA dehydrogenase: 107044339, Mcad.
(10) 2-trans-Dodecenoyl-CoA <=> (S)-3-Hydroxydodecanoyl-CoA. (S)-3-Hydroxydodecanoyl-CoA <=> 2-trans-Dodecenoyl-CoA + H2O (R04170, EC 4.2.1.17). Catalysed by enoyl-CoA hydratase / long-chain 3-hydroxyacyl-CoA dehydrogenase: Mtpalpha.
(11) (S)-3-Hydroxydodecanoyl-CoA <=> 3-Oxododecanoyl-CoA. (S)-3-Hydroxydodecanoyl-CoA + NAD+ <=> 3-Oxododecanoyl-CoA + NADH + H+ (R04741, EC 1.1.1.211). Catalysed by enoyl-CoA hydratase / long-chain 3-hydroxyacyl-CoA dehydrogenase: Mtpalpha.
(12) 3-Oxododecanoyl-CoA <=> Decanoyl-CoA + Acetyl-CoA. Decanoyl-CoA + Acetyl-CoA <=> CoA + 3-Oxododecanoyl-CoA (R04742, EC 2.3.1.16). Catalysed by acetyl-CoA acyltransferase 2: yip2; acetyl-CoA acyltransferase: Mtpbeta.
(13) Decanoyl-CoA <=> trans-Dec-2-enoyl-CoA. Decanoyl-CoA + FAD <=> trans-Dec-2-enoyl-CoA + FADH2 (R04754, EC 1.3.3.6, 1.3.8.7). Catalysed by acyl-CoA oxidase: 107040129, 107040920, 107040924, 107042574; acyl-CoA dehydrogenase: 107044339, Mcad.
(14) trans-Dec-2-enoyl-CoA <=> (S)-Hydroxydecanoyl-CoA. (S)-Hydroxydecanoyl-CoA <=> trans-Dec-2-enoyl-CoA + H2O (R04744, EC 4.2.1.17). Catalysed by enoyl-CoA hydratase / long-chain 3-hydroxyacyl-CoA dehydrogenase: Mtpalpha.
(15) (S)-Hydroxydecanoyl-CoA <=> 3-Oxodecanoyl-CoA. (S)-Hydroxydecanoyl-CoA + NAD+ <=> 3-Oxodecanoyl-CoA + NADH + H+ (R04743, EC 1.1.1.211). Catalysed by enoyl-CoA hydratase / long-chain 3-hydroxyacyl-CoA dehydrogenase: Mtpalpha.
(16) 3-Oxodecanoyl-CoA <=> Octanoyl-CoA + Acetyl-CoA. Octanoyl-CoA + Acetyl-CoA <=> CoA + 3-Oxodecanoyl-CoA (R03778, EC 2.3.1.16). Catalysed by acetyl-CoA acyltransferase 2: yip2; acetyl-CoA acyltransferase: Mtpbeta.
(17) Octanoyl-CoA <=> trans-Oct-2-enoyl-CoA. Octanoyl-CoA + FAD <=> trans-Oct-2-enoyl-CoA + FADH2 (R03777, EC 1.3.3.6, 1.3.8.7). Catalysed by acyl-CoA oxidase: 107040129, 107040920, 107040924, 107042574; acyl-CoA dehydrogenase: 107044339, Mcad.
(18) trans-Oct-2-enoyl-CoA <=> (S)-3-Hydroxyoctanoyl-CoA. (S)-3-Hydroxyoctanoyl-CoA <=> trans-Oct-2-enoyl-CoA + H2O (R04746, EC 4.2.1.17). Catalysed by enoyl-CoA hydratase / long-chain 3-hydroxyacyl-CoA dehydrogenase: Mtpalpha.
(19) (S)-3-Hydroxyoctanoyl-CoA <=> 3-Oxooctanoyl-CoA. (S)-3-Hydroxyoctanoyl-CoA + NAD+ <=> 3-Oxooctanoyl-CoA + NADH + H+ (R04745, EC 1.1.1.211). Catalysed by enoyl-CoA hydratase / long-chain 3-hydroxyacyl-CoA dehydrogenase: Mtpalpha.
(20) 3-Oxooctanoyl-CoA <=> Hexanoyl-CoA + Acetyl-CoA. Hexanoyl-CoA + Acetyl-CoA <=> CoA + 3-Oxooctanoyl-CoA (R04747, EC 2.3.1.16). Catalysed by acetyl-CoA acyltransferase 2: yip2; acetyl-CoA acyltransferase: Mtpbeta.
(21) Hexanoyl-CoA <=> trans-Hex-2-enoyl-CoA. Hexanoyl-CoA + FAD <=> trans-Hex-2-enoyl-CoA + FADH2 (R04751, EC 1.3.3.6, 1.3.8.1, 1.3.8.5, 1.3.8.7). Catalysed by acyl-CoA oxidase: 107040129, 107040920, 107040924, 107042574; butyryl-CoA dehydrogenase: Arc42 (107045353); acyl-CoA dehydrogenase: 107044339, Mcad; short-chain 2-methylacyl-CoA dehydrogenase: 107040820.
(22) trans-Hex-2-enoyl-CoA <=> (S)-Hydroxyhexanoyl-CoA. (S)-Hydroxyhexanoyl-CoA <=> trans-Hex-2-enoyl-CoA + H2O (R04749, EC 4.2.1.17). Catalysed by enoyl-CoA hydratase / long-chain 3-hydroxyacyl-CoA dehydrogenase: Mtpalpha.
(23) (S)-Hydroxyhexanoyl-CoA <=> 3-Oxohexanoyl-CoA. (S)-Hydroxyhexanoyl-CoA + NAD+ <=> 3-Oxohexanoyl-CoA + NADH + H+ (R04748, EC 1.1.1.211). Catalysed by enoyl-CoA hydratase / long-chain 3-hydroxyacyl-CoA dehydrogenase: Mtpalpha.
(24) 3-Oxohexanoyl-CoA <=> Butanoyl-CoA + Acetyl-CoA. Acetyl-CoA + Butanoyl-CoA <=> CoA + 3-Oxohexanoyl-CoA (R01177, EC 2.3.1.16, 2.3.1.9). Catalysed by acetyl-CoA C-acetyltransferase: Acat1 (107037836), Acat2 (107043774); acetyl-CoA acyltransferase 2: yip2; acetyl-CoA acyltransferase: Mtpbeta.
(25) Butanoyl-CoA <=> Crotonoyl-CoA. Butanoyl-CoA + FAD <=> FADH2 + Crotonoyl-CoA (R01175, EC 1.3.3.6, 1.3.8.1, 1.3.8.7). Catalysed by acyl-CoA oxidase: 107040129, 107040920, 107040924, 107042574; butyryl-CoA dehydrogenase: Arc42; acyl-CoA dehydrogenase: 107044339, Mcad; short-chain 2-methylacyl-CoA dehydrogenase: 107040820.
(26) Crotonoyl-CoA <=> (S)-3-Hydroxybutanoyl-CoA. (S)-3-Hydroxybutanoyl-CoA <=> Crotonoyl-CoA + H2O (R03026, EC 4.2.1.17). Catalysed by enoyl-CoA hydratase / long-chain 3-hydroxyacyl-CoA dehydrogenase: Mtpalpha.
(27) (S)-3-Hydroxybutanoyl-CoA <=> Acetoacetyl-CoA. Reaction R01975. No gene is listed for this step.
(28) Acetoacetyl-CoA <=> Acetyl-CoA. 2 Acetyl-CoA <=> CoA + Acetoacetyl-CoA (R00238, EC 2.3.1.16, 2.3.1.9). Catalysed by acetyl-CoA C-acetyltransferase: Acat1, Acat2; acetyl-CoA acyltransferase 2: yip2; acetyl-CoA acyltransferase: Mtpbeta.

[Fatty acid elongation in mitochondria (module M00085, complete in this genome)]
(1) Acyl-CoA + Acetyl-CoA => 3-Oxoacyl-CoA. Acyl-CoA + Acetyl-CoA <=> CoA + 3-Oxoacyl-CoA (R00391, EC 2.3.1.16). Catalysed by acetyl-CoA acyltransferase 2: yip2; acetyl-CoA acyltransferase: Mtpbeta.
(2) 3-Oxoacyl-CoA => (3S)-3-Hydroxyacyl-CoA. (3S)-3-Hydroxyacyl-CoA + NAD+ <=> 3-Oxoacyl-CoA + NADH + H+ (R01778, EC 1.1.1.211). Catalysed by enoyl-CoA hydratase / long-chain 3-hydroxyacyl-CoA dehydrogenase: Mtpalpha.
(3) (3S)-3-Hydroxyacyl-CoA => trans-2,3-Dehydroacyl-CoA. (3S)-3-Hydroxyacyl-CoA <=> trans-2,3-Dehydroacyl-CoA + H2O (R02685, EC 4.2.1.17). Catalysed by enoyl-CoA hydratase / long-chain 3-hydroxyacyl-CoA dehydrogenase: Mtpalpha.
(4) trans-2,3-Dehydroacyl-CoA => Acyl-CoA. Acyl-CoA + NADP+ <=> trans-2,3-Dehydroacyl-CoA + NADPH + H+ (R07162, EC 1.3.1.38). Catalysed by mitochondrial enoyl-[acyl-carrier protein] reductase / trans-2-enoyl-CoA reductase: 107039665.
(5) From the substrate of step 1: Butanoyl-CoA + Acetyl-CoA <=> 3-Oxohexanoyl-CoA. Reaction R01177 (Acat1, Acat2, yip2, Mtpbeta), as in step 24 of module M00087.
(6) 3-Oxohexanoyl-CoA <=> (S)-Hydroxyhexanoyl-CoA. Reaction R04748 (Mtpalpha), as in step 23 of module M00087.
(7) (S)-Hydroxyhexanoyl-CoA <=> trans-Hex-2-enoyl-CoA. Reaction R04749 (Mtpalpha), as in step 22 of module M00087.
(8) trans-Hex-2-enoyl-CoA <=> Hexanoyl-CoA. trans-Hex-2-enoyl-CoA + NADPH + H+ <=> Hexanoyl-CoA + NADP+ (R06985, EC 1.3.1.38). Catalysed by mitochondrial enoyl-[acyl-carrier protein] reductase / trans-2-enoyl-CoA reductase: 107039665.
(9) Hexanoyl-CoA + Acetyl-CoA <=> 3-Oxooctanoyl-CoA. Reaction R04747 (yip2, Mtpbeta), as in step 20 of module M00087.
(10) 3-Oxooctanoyl-CoA <=> (S)-3-Hydroxyoctanoyl-CoA. Reaction R04745 (Mtpalpha), as in step 19 of module M00087.
(11) (S)-3-Hydroxyoctanoyl-CoA <=> trans-Oct-2-enoyl-CoA. Reaction R04746 (Mtpalpha), as in step 18 of module M00087.
(12) trans-Oct-2-enoyl-CoA <=> Octanoyl-CoA. Octanoyl-CoA + NADP+ <=> trans-Oct-2-enoyl-CoA + NADPH + H+ (R03776, EC 1.3.1.38). Catalysed by mitochondrial enoyl-[acyl-carrier protein] reductase / trans-2-enoyl-CoA reductase: 107039665.
(13) Octanoyl-CoA + Acetyl-CoA <=> 3-Oxodecanoyl-CoA. Reaction R03778 (yip2, Mtpbeta), as in step 16 of module M00087.
(14) 3-Oxodecanoyl-CoA <=> (S)-Hydroxydecanoyl-CoA. Reaction R04743 (Mtpalpha), as in step 15 of module M00087.
(15) (S)-Hydroxydecanoyl-CoA <=> trans-Dec-2-enoyl-CoA. Reaction R04744 (Mtpalpha), as in step 14 of module M00087.
(16) trans-Dec-2-enoyl-CoA <=> Decanoyl-CoA. Decanoyl-CoA + NADP+ <=> trans-Dec-2-enoyl-CoA + NADPH + H+ (R04753, EC 1.3.1.38). Catalysed by mitochondrial enoyl-[acyl-carrier protein] reductase / trans-2-enoyl-CoA reductase: 107039665.
(17) Decanoyl-CoA + Acetyl-CoA <=> 3-Oxododecanoyl-CoA. Reaction R04742 (yip2, Mtpbeta), as in step 12 of module M00087.
(18) 3-Oxododecanoyl-CoA <=> (S)-3-Hydroxydodecanoyl-CoA. Reaction R04741 (Mtpalpha), as in step 11 of module M00087.
(19) (S)-3-Hydroxydodecanoyl-CoA <=> 2-trans-Dodecenoyl-CoA. Reaction R04170 (Mtpalpha), as in step 10 of module M00087.
(20) 2-trans-Dodecenoyl-CoA <=> Lauroyl-CoA. Lauroyl-CoA + NADP+ <=> 2-trans-Dodecenoyl-CoA + NADPH + H+ (R03856, EC 1.3.1.38). Catalysed by mitochondrial enoyl-[acyl-carrier protein] reductase / trans-2-enoyl-CoA reductase: 107039665.
(21) Lauroyl-CoA + Acetyl-CoA <=> 3-Oxotetradecanoyl-CoA. Reaction R03858 (yip2, Mtpbeta), as in step 8 of module M00087.
(22) 3-Oxotetradecanoyl-CoA <=> (S)-3-Hydroxytetradecanoyl-CoA. Reaction R04739 (Mtpalpha), as in step 7 of module M00087.
(23) (S)-3-Hydroxytetradecanoyl-CoA <=> trans-Tetradec-2-enoyl-CoA. Reaction R04740 (Mtpalpha), as in step 6 of module M00087.
(24) trans-Tetradec-2-enoyl-CoA <=> Tetradecanoyl-CoA. Tetradecanoyl-CoA + NADP+ <=> trans-Tetradec-2-enoyl-CoA + NADPH + H+ (R03989, EC 1.3.1.38). Catalysed by mitochondrial enoyl-[acyl-carrier protein] reductase / trans-2-enoyl-CoA reductase: 107039665.
(25) Tetradecanoyl-CoA + Acetyl-CoA <=> 3-Oxopalmitoyl-CoA. Reaction R03991 (yip2, Mtpbeta), as in step 4 of module M00087.
(26) 3-Oxopalmitoyl-CoA <=> (S)-3-Hydroxyhexadecanoyl-CoA. Reaction R04737 (Mtpalpha), as in step 3 of module M00087.
(27) (S)-3-Hydroxyhexadecanoyl-CoA <=> trans-Hexadec-2-enoyl-CoA. Reaction R04738 (Mtpalpha), as in step 2 of module M00087.
(28) trans-Hexadec-2-enoyl-CoA <=> Palmitoyl-CoA. Palmitoyl-CoA + NADP+ <=> trans-Hexadec-2-enoyl-CoA + NADPH + H+ (R01278, EC 1.3.1.38). Catalysed by mitochondrial enoyl-[acyl-carrier protein] reductase / trans-2-enoyl-CoA reductase: 107039665.

[Citrate cycle (TCA cycle, Krebs cycle) (module M00009, complete in this genome)]
(1) Acetyl-CoA + Oxaloacetate <=> Citrate. Citrate + CoA <=> Acetyl-CoA + H2O + Oxaloacetate (R00351, EC 2.3.3.1). Catalysed by citrate synthase: kdn (107039886), 107047778.
(2) Citrate <=> Isocitrate. Citrate <=> cis-Aconitate + H2O (R01325, EC 4.2.1.3). Catalysed by aconitate hydratase: mAcon1 (107041405), 107042359. Then: Isocitrate <=> cis-Aconitate + H2O (R01900, EC 4.2.1.3). Catalysed by aconitate hydratase: mAcon1, 107042359. Alternatively: Citrate <=> Isocitrate (R01324, EC 4.2.1.3). Catalysed by aconitate hydratase: mAcon1, 107042359.
(3) Isocitrate <=> 2-Oxoglutarate. Isocitrate + NADP+ <=> Oxalosuccinate + NADPH + H+ (R01899, EC 1.1.1.42). Catalysed by isocitrate dehydrogenase: Idh (107040734). Then: Oxalosuccinate <=> 2-Oxoglutarate + CO2 (R00268, EC 1.1.1.42). Catalysed by isocitrate dehydrogenase: Idh. Alternatively: Isocitrate + NADP+ <=> 2-Oxoglutarate + CO2 + NADPH + H+ (R00267, EC 1.1.1.42). Catalysed by isocitrate dehydrogenase: Idh. Alternatively: Isocitrate + NAD+ <=> 2-Oxoglutarate + CO2 + NADH + H+ (R00709, EC 1.1.1.41). Catalysed by isocitrate dehydrogenase (NAD+): Idh3g (107039937), Idh3b (107041202), Idh3a (107041769).
(4) 2-Oxoglutarate + Enzyme N6-(lipoyl)lysine => [Dihydrolipoyllysine-residue succinyltransferase] S-succinyldihydrolipoyllysine. 2-Oxoglutarate + Thiamin diphosphate <=> 3-Carboxy-1-hydroxypropyl-ThPP + CO2 (R00621, EC 1.2.4.2). Catalysed by 2-oxoglutarate dehydrogenase E1 component: Nc73EF (107046179). Then: 3-Carboxy-1-hydroxypropyl-ThPP + Enzyme N6-(lipoyl)lysine <=> [Dihydrolipoyllysine-residue succinyltransferase] S-succinyldihydrolipoyllysine + Thiamin diphosphate (R03316, EC 1.2.4.2). Catalysed by 2-oxoglutarate dehydrogenase E1 component: Nc73EF. Alternatively: 2-Oxoglutarate + Enzyme N6-(lipoyl)lysine <=> [Dihydrolipoyllysine-residue succinyltransferase] S-succinyldihydrolipoyllysine + CO2 (R01700, EC 1.2.4.2). Catalysed by 2-oxoglutarate dehydrogenase E1 component: Nc73EF.
(5) [Dihydrolipoyllysine-residue succinyltransferase] S-succinyldihydrolipoyllysine => Succinyl-CoA + Enzyme N6-(dihydrolipoyl)lysine. Succinyl-CoA + Enzyme N6-(dihydrolipoyl)lysine <=> CoA + [Dihydrolipoyllysine-residue succinyltransferase] S-succinyldihydrolipoyllysine (R02570, EC 2.3.1.61). Catalysed by 2-oxoglutarate dehydrogenase E2 component (dihydrolipoamide succinyltransferase): 107043232.
(6) Enzyme N6-(dihydrolipoyl)lysine <=> Enzyme N6-(lipoyl)lysine. Enzyme N6-(dihydrolipoyl)lysine + NAD+ <=> Enzyme N6-(lipoyl)lysine + NADH + H+ (R07618, EC 1.8.1.4). Catalysed by dihydrolipoyl dehydrogenase: 107035693.
(7) Succinyl-CoA <=> Succinate. GTP + Succinate + CoA <=> GDP + Orthophosphate + Succinyl-CoA (R00432, EC 6.2.1.4). Catalysed by succinyl-CoA synthetase alpha subunit: Scsalpha1 (107036899); succinyl-CoA synthetase beta subunit: ScsbetaG (107039576). Alternatively: ITP + Succinate + CoA <=> IDP + Orthophosphate + Succinyl-CoA (R00727, EC 6.2.1.4). Catalysed by succinyl-CoA synthetase alpha subunit: Scsalpha1; succinyl-CoA synthetase beta subunit: ScsbetaG.
(8) Succinate <=> Fumarate. Quinone + Succinate <=> Hydroquinone + Fumarate (R02164, EC 1.3.5.1). Catalysed by succinate dehydrogenase (ubiquinone) flavoprotein subunit: Sdha.2 (107035545), SdhA (107035562); succinate dehydrogenase (ubiquinone) iron-sulfur subunit: Sdhb.2 (107037382), SdhB (107037391); succinate dehydrogenase (ubiquinone) cytochrome b560 subunit: Sdhc (107040308); succinate dehydrogenase (ubiquinone) membrane anchor subunit: SdhD (107048032).
(9) Fumarate <=> (S)-Malate. (S)-Malate <=> Fumarate + H2O (R01082, EC 4.2.1.2). Catalysed by fumarate hydratase, class II: 107047872.
(10) (S)-Malate <=> Oxaloacetate. (S)-Malate + NAD+ <=> Oxaloacetate + NADH + H+ (R00342, EC 1.1.1.37). Catalysed by malate dehydrogenase: Mdh1 (107037769); malate dehydrogenase: Mdh2 (107039844), 107040010, 107043395.

[Pentose phosphate pathway (Pentose phosphate cycle) (module M00004, complete in this genome)]
(1) beta-D-Glucose 6-phosphate <=> D-Glucono-1,5-lactone 6-phosphate. beta-D-Glucose 6-phosphate + NADP+ <=> D-Glucono-1,5-lactone 6-phosphate + NADPH + H+ (R02736, EC 1.1.1.363, 1.1.1.49). Catalysed by glucose-6-phosphate 1-dehydrogenase: Zw (107038230). Alternatively: beta-D-Glucose 6-phosphate + NAD+ <=> D-Glucono-1,5-lactone 6-phosphate + NADH + H+ (R10907, EC 1.1.1.363). Catalysed by glucose-6-phosphate 1-dehydrogenase: Zw.
(2) D-Glucono-1,5-lactone 6-phosphate <=> 6-Phospho-D-gluconate. D-Glucono-1,5-lactone 6-phosphate + H2O <=> 6-Phospho-D-gluconate (R02035, EC 3.1.1.31). Catalysed by 6-phosphogluconolactonase: Pgls (107039337).
(3) 6-Phospho-D-gluconate <=> D-Ribulose 5-phosphate. 6-Phospho-D-gluconate + NADP+ <=> D-Ribulose 5-phosphate + CO2 + NADPH + H+ (R01528, EC 1.1.1.44). Catalysed by 6-phosphogluconate dehydrogenase: Pgd (107039946). Alternatively: 6-Phospho-D-gluconate + NAD+ <=> D-Ribulose 5-phosphate + CO2 + NADH + H+ (R10221, EC 1.1.1.343). Catalysed by 6-phosphogluconate dehydrogenase: Pgd.
(4) D-Ribulose 5-phosphate <=> D-Xylulose 5-phosphate (R01529, EC 5.1.3.1). Catalysed by ribulose-phosphate 3-epimerase: Rpe (107041033).
(5) From the product of step 3: D-Ribulose 5-phosphate <=> D-Ribose 5-phosphate. D-Ribose 5-phosphate <=> D-Ribulose 5-phosphate (R01056, EC 5.3.1.6). Catalysed by ribose 5-phosphate isomerase A: Rpi (107038757).
(6) D-Ribose 5-phosphate + D-Xylulose 5-phosphate <=> Sedoheptulose 7-phosphate + D-Glyceraldehyde 3-phosphate. Sedoheptulose 7-phosphate + D-Glyceraldehyde 3-phosphate <=> D-Ribose 5-phosphate + D-Xylulose 5-phosphate (R01641, EC 2.2.1.1). Catalysed by transketolase: 107037271.
(7) Sedoheptulose 7-phosphate + D-Glyceraldehyde 3-phosphate <=> D-Erythrose 4-phosphate + D-Fructose 6-phosphate (R08575, EC 2.2.1.2). Catalysed by transaldolase: Taldo (107039428).
(8) D-Erythrose 4-phosphate + D-Xylulose 5-phosphate <=> D-Fructose 6-phosphate + D-Glyceraldehyde 3-phosphate. D-Fructose 6-phosphate + D-Glyceraldehyde 3-phosphate <=> D-Erythrose 4-phosphate + D-Xylulose 5-phosphate (R01067, EC 2.2.1.1). Catalysed by transketolase: 107037271.
(9) D-Fructose 6-phosphate <=> alpha-D-Glucose 6-phosphate. alpha-D-Glucose 6-phosphate <=> D-Fructose 6-phosphate (R13199, EC 5.3.1.9). Catalysed by glucose-6-phosphate isomerase: Pgi (107041881).
(10) alpha-D-Glucose 6-phosphate <=> beta-D-Glucose 6-phosphate (R02739, EC 5.1.3.15, 5.3.1.9). Catalysed by glucose-6-phosphate 1-epimerase: 107037138; glucose-6-phosphate isomerase: Pgi.

[Glycolysis (Embden-Meyerhof pathway), glucose => pyruvate (module M00001, complete in this genome)]
(1) alpha-D-Glucose <=> alpha-D-Glucose 6-phosphate. ATP + alpha-D-Glucose <=> ADP + alpha-D-Glucose 6-phosphate (R01786, EC 2.7.1.1). Catalysed by hexokinase: 107037358, Hex-A (107043924). Alternatively: alpha-D-Glucose + ADP <=> alpha-D-Glucose 6-phosphate + AMP (R09085, EC 2.7.1.147). Catalysed by ADP-dependent glucokinase: 107036336.
(2) alpha-D-Glucose 6-phosphate <=> D-Fructose 6-phosphate. Reaction R13199 (Pgi), as in step 9 of module M00004.
(3) D-Fructose 6-phosphate <=> D-Fructose 1,6-bisphosphate. ATP + D-Fructose 6-phosphate <=> ADP + D-Fructose 1,6-bisphosphate (R00756, EC 2.7.1.11). Catalysed by 6-phosphofructokinase 1: Pfk (107042204).
(4) D-Fructose 1,6-bisphosphate <=> Glycerone phosphate + D-Glyceraldehyde 3-phosphate (R01068, EC 4.1.2.13). Catalysed by fructose-bisphosphate aldolase, class I: Ald1 (107042657).
(5) Glycerone phosphate <=> D-Glyceraldehyde 3-phosphate. D-Glyceraldehyde 3-phosphate <=> Glycerone phosphate (R01015, EC 5.3.1.1). Catalysed by triosephosphate isomerase (TIM): Tpi (107041011).
(6) D-Glyceraldehyde 3-phosphate <=> 3-Phospho-D-glyceroyl phosphate. D-Glyceraldehyde 3-phosphate + Orthophosphate + NAD+ <=> 3-Phospho-D-glyceroyl phosphate + NADH + H+ (R01061, EC 1.2.1.12). Catalysed by glyceraldehyde 3-phosphate dehydrogenase (phosphorylating): 107037567, 107037604.
(7) 3-Phospho-D-glyceroyl phosphate <=> 3-Phospho-D-glycerate. ATP + 3-Phospho-D-glycerate <=> ADP + 3-Phospho-D-glyceroyl phosphate (R01512, EC 2.7.2.3). Catalysed by phosphoglycerate kinase: Pgk (107039874).
(8) 3-Phospho-D-glycerate <=> 2-Phospho-D-glycerate. 2-Phospho-D-glycerate <=> 3-Phospho-D-glycerate (R01518, EC 5.4.2.11). Catalysed by 2,3-bisphosphoglycerate-dependent phosphoglycerate mutase: Pglym78 (107037160).
(9) 2-Phospho-D-glycerate <=> Phosphoenolpyruvate. 2-Phospho-D-glycerate <=> Phosphoenolpyruvate + H2O (R00658, EC 4.2.1.11). Catalysed by enolase 1/2/3: Eno (107041446), 107047276.
(10) Phosphoenolpyruvate <=> Pyruvate. ATP + Pyruvate <=> ADP + Phosphoenolpyruvate (R00200, EC 2.7.1.40). Catalysed by pyruvate kinase: 107041899, 107045790.

[De novo purine biosynthesis, PRPP + glutamine => IMP (module M00048, complete in this genome)]
(1) 5-Phospho-alpha-D-ribose 1-diphosphate + L-Glutamine <=> 5-Phosphoribosylamine. 5-Phosphoribosylamine + Diphosphate + L-Glutamate <=> L-Glutamine + 5-Phospho-alpha-D-ribose 1-diphosphate + H2O (R01072, EC 2.4.2.14). Catalysed by amidophosphoribosyltransferase: 107035648.
